A KEGG organism pathway
Organism: Neisseria meningitidis WUE 2594 (serogroup A) (Prokaryotes > Bacteria > Betaproteobacteria > Neisseria)
Genes are placed on KEGG's reference pathway by orthology. The organism may not use every step.

Reactions
* L-Tyrosine <=> 3-(4-Hydroxyphenyl)pyruvate. L-Tyrosine + 2-Oxoglutarate <=> 3-(4-Hydroxyphenyl)pyruvate + L-Glutamate (R00734, EC 2.6.1.1, 2.6.1.57, 2.6.1.9). Catalysed by aspartate aminotransferase: aspC (NMAA_0383); histidinol-phosphate aminotransferase: hisC (NMAA_1263); aromatic-amino-acid transaminase: tyrB (NMAA_1395).
* Prephenate => 3-(4-Hydroxyphenyl)pyruvate. Prephenate + NAD+ <=> 3-(4-Hydroxyphenyl)pyruvate + CO2 + NADH + H+ (R01728, EC 1.3.1.12). Catalysed by prephenate dehydrogenase: NMAA_1496.

The pathway described above: Novobiocin biosynthesis - Neisseria meningitidis WUE 2594 (serogroup A)
KEGG pathway nmw00401
Class: Metabolism > Biosynthesis of other secondary metabolites
